A KEGG organism pathway
Organism: Candidatus Paraimprobicoccus trichonymphae (Prokaryotes > Bacteria > Clostridia > Paraimprobicoccus)
The steps and any description are KEGG's general ones. This genome's genes are matched to them by orthology.

Reaction sequence 1 (genes listed for only part of it):
(1) Glycerone phosphate <=> D-Glyceraldehyde 3-phosphate. D-Glyceraldehyde 3-phosphate <=> Glycerone phosphate (R01015, EC 5.3.1.1). Catalysed by triosephosphate isomerase (TIM): RsTaC01_0733.
(2) D-Glyceraldehyde 3-phosphate <=> 3-Phospho-D-glyceroyl phosphate. D-Glyceraldehyde 3-phosphate + Orthophosphate + NAD+ <=> 3-Phospho-D-glyceroyl phosphate + NADH + H+ (R01061, EC 1.2.1.12). Catalysed by glyceraldehyde 3-phosphate dehydrogenase (phosphorylating): RsTaC01_0023.
(3) 3-Phospho-D-glyceroyl phosphate <=> 3-Phospho-D-glycerate. ATP + 3-Phospho-D-glycerate <=> ADP + 3-Phospho-D-glyceroyl phosphate (R01512, EC 2.7.2.3). Catalysed by phosphoglycerate kinase: RsTaC01_0224.
(4) 3-Phospho-D-glycerate <=> 2-Phospho-D-glycerate. 2-Phospho-D-glycerate <=> 3-Phospho-D-glycerate (R01518, EC 5.4.2.12). Catalysed by 2,3-bisphosphoglycerate-independent phosphoglycerate mutase: RsTaC01_0016.
(5) 2-Phospho-D-glycerate <=> Phosphoenolpyruvate. Reaction R00658. No gene is listed for this step.
(6) Phosphoenolpyruvate => Pyruvate. Reaction R00200. No gene is listed for this step.

Further reactions:
* Acetyl-CoA <=> Pyruvate. 2 Reduced ferredoxin + Acetyl-CoA + CO2 + 2 H+ <=> 2 Oxidized ferredoxin + Pyruvate + CoA (R01196, EC 1.2.7.1). Catalysed by pyruvate-ferredoxin/flavodoxin oxidoreductase: RsTaC01_0073.
* D-Ribose 5-phosphate <=> D-Ribulose 5-phosphate (R01056, EC 5.3.1.6). Catalysed by ribose 5-phosphate isomerase B: RsTaC01_1111.
* Acetyl-CoA <=> Pyruvate. Pyruvate + CoA + Oxidized flavodoxin <=> Acetyl-CoA + CO2 + Reduced flavodoxin (R10866, EC 1.2.8.1). Catalysed by pyruvate-ferredoxin/flavodoxin oxidoreductase: RsTaC01_0073.
* alpha-D-Glucose 6-phosphate <=> D-Fructose 6-phosphate (R13199, EC 5.3.1.9). Catalysed by glucose-6-phosphate isomerase: RsTaC01_0494.
* Acetate <=> Acetyl phosphate. ATP + Acetate <=> ADP + Acetyl phosphate (R00315, EC 2.7.2.1). Catalysed by acetate kinase: RsTaC01_0057.
* Formate + Tetrahydrofolate => 10-Formyltetrahydrofolate. Tetrahydrofolate + Formate + ATP <=> ADP + Orthophosphate + 10-Formyltetrahydrofolate (R00943, EC 6.3.4.3). Catalysed by formate--tetrahydrofolate ligase: RsTaC01_0943.
* 10-Formyltetrahydrofolate => 5,10-Methenyltetrahydrofolate. 5,10-Methenyltetrahydrofolate + H2O <=> 10-Formyltetrahydrofolate + H+ (R01655, EC 3.5.4.9). Catalysed by methylenetetrahydrofolate dehydrogenase (NADP+) / methenyltetrahydrofolate cyclohydrolase: RsTaC01_0099.
* 5,10-Methenyltetrahydrofolate => 5,10-Methylenetetrahydrofolate. 5,10-Methylenetetrahydrofolate + NADP+ <=> 5,10-Methenyltetrahydrofolate + NADPH (R01220, EC 1.5.1.5). Catalysed by methylenetetrahydrofolate dehydrogenase (NADP+) / methenyltetrahydrofolate cyclohydrolase: RsTaC01_0099.
* alpha-D-Glucose 6-phosphate <=> beta-D-Fructose 6-phosphate (R02740, EC 5.3.1.9). Catalysed by glucose-6-phosphate isomerase: RsTaC01_0494.

Name of this pathway: Carbon metabolism - Candidatus Paraimprobicoccus trichonymphae
KEGG pathway ptrh01200
Class: Pathway map

Carbon metabolism is the most basic aspect of life. This map presents an overall view of central carbon metabolism, where the number of carbons is shown for each compound denoted by a circle, excluding a cofactor (CoA, CoM, THF, or THMPT) that is replaced by an asterisk. The map contains carbon utilization pathways of glycolysis (map00010), pentose phosphate pathway (map00030), and citrate cycle (map00020), and six known carbon fixation pathways (map00710 and map00720) as well as some pathways of methane metabolism (map00680). The six carbon fixation pathways are: (1) reductive pentose phosphate cycle (Calvin cycle) in plants and cyanobacteria that perform oxygenic photosynthesis, (2) reductive citrate cycle in photosynthetic green sulfur bacteria and some chemolithoautotrophs, (3) 3-hydroxypropionate bi-cycle in photosynthetic green nonsulfur bacteria, two variants of 4-hydroxybutyrate pathways in Crenarchaeota called (4) hydroxypropionate-hydroxybutyrate cycle and (5) dicarboxylate-hydroxybutyrate cycle, and (6) reductive acetyl-CoA pathway in methanogenic bacteria.

Modules complete in this genome:
* Pyruvate oxidation, pyruvate => acetyl-CoA (M00307)
